One subsystem of Generated from BioCyc Pathway/Genome Database (SystemsBioinformatics/pub-data), a genome-scale metabolic model of Pseudomonas putida KT2440: 4 reactions and 4 genes.

1. 1-acyl-sn-glycero-3-phosphate acyltransferase, EC 2.3.1.51
   an acyl-CoA + a 1-acyl-sn-glycerol 3-phosphate → a 1,2-diacyl-sn-glycerol 3-phosphate + CoA  (CCO-CYTOSOL)
   Genes: (PP_0058) or (PP_1844)
   Note: BIOCYC: RXN-1623

2. RXN-1381-PALMITYL-COA/GLYCEROL-3P//1-PALMITOYLGLYCEROL-3-PHOSPHATE/CO-A.63., EC 2.3.1.15
   palmitoyl-CoA + sn-glycerol 3-phosphate → 1-palmitoyl-sn-glycerol 3-phosphate + CoA  (CCO-CYTOSOL)
   Genes: (PP_0391) or (PP_1520)
   Note: BIOCYC: RXN-1381

3. RXN-1381-STEAROYL-COA/GLYCEROL-3P//CPD0-2113/CO-A.41., EC 2.3.1.15
   stearoyl-CoA + sn-glycerol 3-phosphate → 1-stearoyl-sn-glycerol 3-phosphate + CoA  (CCO-CYTOSOL)
   Genes: (PP_0391) or (PP_1520)
   Note: BIOCYC: RXN-1381

4. RXN-1381-TETRADECANOYL-COA/GLYCEROL-3P//CPD-18379/CO-A.46., EC 2.3.1.15
   myristoyl-CoA + sn-glycerol 3-phosphate → 1-myristoyl-sn-glycerol 3-phosphate + CoA  (CCO-CYTOSOL)
   Genes: (PP_0391) or (PP_1520)
   Note: BIOCYC: RXN-1381

Genes: PP_0058, PP_1844, PP_0391, PP_1520

Subsystem: PWY-5667, PWY4FS-8